homocysteine and cysteine interconversion in Limosilactobacillus reuteri
Subsystem of Lreu_ra_me (Lactobacillus_reuteri_MM41A_GEM), a genome-scale metabolic model of Limosilactobacillus reuteri. It holds 3 reactions and 3 genes.

reaction | equation | compartment | EC | gene rule | PMID
cystathionine gamma-synthase;cystathionine gamma-lyase;O-succinylhomoserine(thiol)-lyase | L-cysteine + O-succinyl-L-homoserine ⇌ L-cystathionine + H+ + succinate | unknownCompartment1 | - | MBLCLPDI_00320 | -
cystathionine beta-synthase | L-homocysteine + L-serine ⇌ L-cystathionine + H2O | unknownCompartment1 | - | MBLCLPDI_01711 | -
cystathionine beta-lyase;L-cystathionine beta-lyase | L-cystathionine + H2O → ammonium + L-homocysteine + pyruvate | unknownCompartment1 | - | MBLCLPDI_02078 | -

Genes: MBLCLPDI_01711, MBLCLPDI_02078, MBLCLPDI_00320